Cofactor and Prosthetic Group Metabolism in an organism or community that the file does not name
Subsystem of bin_101 (hariszaf/microbetag), a genome-scale metabolic model of an organism or community that the file does not name. It holds 11 reactions and 6 genes.
The model file names no subsystems; reactions are grouped by the subsystem or pathway that their identifiers have in BiGG, VMH, KEGG or MetaCyc, so a group may be only a fragment of its pathway.

1. Dephospho-CoA kinase (DPCOAK_1)
   ATP + Dephospho-CoA => ADP + CoA + H+  (cytosol)

2. Nucleotide phosphatase (NP1_1)
   Nicotinate D-ribonucleoside + Phosphate <=> Nicotinate + Alpha-D-Ribose 1-phosphate + H+  (cytosol)

3. Pantothenate synthase (PANTS_1)
   Beta-Alanine + ATP + (R)-Pantoate => AMP + (R)-Pantothenate + Diphosphate + H+  (cytosol)

4. Riboflavin synthase (RBFSa_1)
   4-(1-D-Ribitylamino)-5-aminouracil + 3,4-dihydroxy-2-butanone 4-phosphate => 6,7-Dimethyl-8-(1-D-ribityl)lumazine + 2 H2O + Phosphate  (cytosol)
   Genes: bin_101_peg_553

5. Staphyloferrin A Mediated Iron Acquisition (SMIA1)
   Fe2+ + Staphyloferrin A <=> Iron bound extracellular staphyloferrin A  (extracellular space)
   Genes: bin_101_peg_67

6. Staphyloferrin B Mediated Iron Acquisition (SMIB1)
   Fe2+ + Staphyloferrin B <=> Iron bound extracellular staphyloferrin B  (extracellular space)
   Genes: bin_101_peg_67

7. Glycine-cleavage complex (GCCa_1)
   GcvH N6-(lipoyl)lysine + Glycine + H+ => CO2 + S-Aminomethyldihydrolipoylprotein (gcvH)  (cytosol)
   Genes: bin_101_peg_416 and bin_101_peg_871

8. Glycine cleavage complex (GCCb_1)
   S-Aminomethyldihydrolipoylprotein (gcvH) + 5,6,7,8-Tetrahydrofolate => Dihydrolipolprotein (gcvH) + 5,10-Methylenetetrahydrofolate + Ammonium  (cytosol)
   Genes: bin_101_peg_416

9. Glycine-cleavage complex (GCCc_1)
   Dihydrolipolprotein (gcvH) + NAD+ <=> GcvH N6-(lipoyl)lysine + H+ + NADH  (cytosol)
   Genes: bin_101_peg_1933 and bin_101_peg_416

10. GcvH-L complex ADP ribosylation (GCVHADPr)
   N-Lipoyl gcvh-L protein + NAD+ => N-Lipoyl ADP-ribose gcvh-L protein + Nicotinamide  (cytosol)

11. GcvH-L complex reverse ADP ribosylation (GCVHRADPr)
   N-Lipoyl ADP-ribose gcvh-L protein + H2O => ADPribose + N-Lipoyl gcvh-L protein + H+  (cytosol)
   Genes: bin_101_peg_429

Genes: bin_101_peg_416, bin_101_peg_871, bin_101_peg_1933, bin_101_peg_429, bin_101_peg_553, bin_101_peg_67